# Cardiolipin Biosynthesis CL(15:0/a-17:0/18:0/i-24:0) (SMP0222636)

Organism: Homo sapiens
Category: Metabolite Pathway / Metabolic

## Reactions among these elements
1. Dihydroxyacetone phosphate + NADH => Glycerol 3-phosphate + NAD; catalysed by Glycerol-3-phosphate dehydrogenase [NAD(+)], cytoplasmic (GPD1)
2. CDP-DG(15:0/15:0) + Glycerol 3-phosphate => PGP(15:0/15:0) + Cytidine monophosphate; catalysed by CDP-diacylglycerol--glycerol-3-phosphate 3-phosphatidyltransferase, mitochondrial

## Proteins
Glycerol-3-phosphate dehydrogenase [NAD(+)], cytoplasmic (GPD1, P21695); 1-Acyl-sn-glycerol-3-phosphate acyltransferase epsilon (AGPAT5, Q9NUQ2); Phosphatidate cytidylyltransferase 2 (CDS2, O95674); CDP-diacylglycerol--glycerol-3-phosphate 3-phosphatidyltransferase, mitochondrial (PGS1, Q32NB8); Phosphatidylglycerophosphatase and protein-tyrosine phosphatase 1 (PTPMT1, Q8WUK0); Cardiolipin synthase (CRLS1, Q9UJA2); Glycerol-3-phosphate acyltransferase

## Genes in the diagram
GPAM

## Metabolites
CDP-DG(15:0/15:0); Coenzyme A; Cytidine monophosphate; Cytidine triphosphate; Dihydroxyacetone phosphate; Glycerol 3-phosphate; Hydrogen Ion; LysoPA(15:0/0:0); NAD; NADH; Oleoyl-CoA; PA(15:0/15:0); PG(16:0/16:0); PGP(15:0/15:0); Phosphate; Pyrophosphate; Tetradecanoyl-CoA ; Water

## Summary
Cardiolipin (CL) is an important component of the inner mitochondrial membrane where it constitutes about 20% of the total lipid composition. It is essential for the optimal function of numerous enzymes that are involved in mitochondrial energy metabolism (Wikipedia). Cardiolipin biosynthesis occurs mainly in the mitochondria, but there also exists an alternative synthesis route for CDP-diacylglycerol that takes place in the endoplasmic reticulum. This second route may supplement this pathway. All membrane-localized enzymes are coloured dark green in the image. First, dihydroxyacetone phosphate (or glycerone phosphate) from glycolysis is used by the cytosolic enzyme glycerol-3-phosphate dehydrogenase [NAD(+)] to synthesize sn-glycerol 3-phosphate. Second, the mitochondrial outer membrane enzyme glycerol-3-phosphate acyltransferase esterifies an acyl-group to the sn-1 position of sn-glycerol 3-phosphate to form 1-acyl-sn-glycerol 3-phosphate (lysophosphatidic acid or LPA). Third, the enzyme 1-acyl-sn-glycerol-3-phosphate acyltransferase converts LPA into phosphatidic acid (PA or 1,2-diacyl-sn-glycerol 3-phosphate) by esterifying an acyl-group to the sn-2 position of the glycerol backbone. PA is then transferred to the inner mitochondrial membrane to continue cardiolipin synthesis. Fourth, magnesium-dependent phosphatidate cytidylyltransferase catalyzes the conversion of PA into CDP-diacylglycerol. Fifth, CDP-diacylglycerol--glycerol-3-phosphate 3-phosphatidyltransferase synthesizes phosphatidylglycerophosphate (PGP). Sixth, phosphatidylglycerophosphatase and protein-tyrosine phosphatase dephosphorylates PGP to form phosphatidylglycerol (PG). Last, cardiolipin synthase catalyzes the synthesis of cardiolipin by transferring a phosphatidyl group from a second CDP-diacylglycerol to PG. It requires a divalent metal cation cofactor.

## References
PMID 16678169, PMID 21173190, PMID 22409430, PMID 18238778, PMID 24549054, PMID 7772607, PMID 14702039, PMID 17974005